inosine 5'-phosphate degradation in Megasphaera sp. MJR8396C
Subsystem of 2775506928_genes (wtscott31/megasphaera-mjr8396c-gem), a genome-scale metabolic model of Megasphaera sp. MJR8396C. It holds 13 reactions and 4 genes.

- H2O + NAD + IMP <=> H+ + NADH + XMP in the cytosol. IMP:NAD+ oxidoreductase (EC 1.1.1.205), encoded by 2776382318.
- Phosphate + Adenosine <=> Adenine + Ribose 1-phosphate in the cytosol. Adenosine:phosphate alpha-D-ribosyltransferase (EC 2.4.2.1), encoded by 2776382873 or 2776383271.
- Phosphate + Deoxyadenosine <=> Adenine + deoxyribose-1-phosphate in the cytosol. Deoxyadenosine:orthophosphate ribosyltransferase (EC 2.4.2.1), encoded by 2776382873 or 2776383271.
- Phosphate + Deoxyguanosine <=> Guanine + deoxyribose-1-phosphate in the cytosol. Deoxyguanosine:orthophosphate ribosyltransferase (EC 2.4.2.2, 2.4.2.4), encoded by 2776381847 or 2776382873 or 2776383271.
- Phosphate + Guanosine <=> Ribose 1-phosphate + Guanine in the cytosol. guanosine:phosphate alpha-D-ribosyltransferase (EC 2.4.2.1), encoded by 2776382873 or 2776383271.
- Phosphate + Inosine <=> Ribose 1-phosphate + HYXN in the cytosol. inosine:phosphate alpha-D-ribosyltransferase (EC 2.4.2.1), encoded by 2776382873 or 2776383271.
- Phosphate + Deoxyinosine <=> HYXN + deoxyribose-1-phosphate in the cytosol. Deoxyinosine:orthophosphate ribosyltransferase (EC 2.4.2.2, 2.4.2.4), encoded by 2776381847 or 2776382873 or 2776383271.
- Phosphate + Deoxyuridine <=> Uracil + deoxyribose-1-phosphate in the cytosol. deoxyuridine:orthophosphate 2-deoxy-D-ribosyltransferase (EC 2.4.2.2, 2.4.2.4), encoded by 2776381847 or 2776382873 or 2776383271.
- Phosphate + Nebularine <=> Ribose 1-phosphate + Purine in the cytosol. purine-nucleoside:phosphate ribosyltransferase (EC 2.4.2.1), encoded by 2776382873 or 2776383271.
- Phosphate + N-Ribosylnicotinamide => H+ + Ribose 1-phosphate + Nicotinamide in the cytosol. N-Ribosylnicotinamide:orthophosphate ribosyltransferase (EC 2.4.2.1), encoded by 2776382873 or 2776383271.
- Phosphate + Nicotinate D-ribonucleoside => H+ + Ribose 1-phosphate + Niacin in the cytosol. Nicotinate D-ribonucleoside:orthophosphate ribosyltransferase (EC 2.4.2.1), encoded by 2776382873 or 2776383271.
- Phosphate + Xanthosine => Ribose 1-phosphate + XAN in the cytosol. Xanthosine:orthophosphate ribosyltransferase (EC 2.4.2.1), encoded by 2776382873 or 2776383271.
- H2O + NAD + 6-Thioinosine 5'-monophosphate <=> H+ + NADH + 6-Thioxanthine 5'-monophosphate in the cytosol. 6-thioinosine 5'-monophosphate:NAD+ oxidoreductase (EC 1.1.1.205), encoded by 2776382318.

Genes: 2776382318, 2776382873, 2776383271, 2776381847